A KEGG organism pathway
Organism: Burkholderia pseudomallei HBPUB10134a (Prokaryotes > Bacteria > Betaproteobacteria > Burkholderia)
Derived from the reference map by orthology, which does not show that the pathway is active here.

Reaction sequence 1:
1. Catechol => cis,cis-Muconate. Catechol + Oxygen <=> cis,cis-Muconate (R00817, EC 1.13.11.1). Catalysed by catechol 1,2-dioxygenase: catA (DR55_5843).
2. cis,cis-Muconate <=> (S)-5-Oxo-2,5-dihydrofuran-2-acetate (R06989, EC 5.5.1.1). Catalysed by muconate cycloisomerase: DR55_5844.
3. (S)-5-Oxo-2,5-dihydrofuran-2-acetate <=> 2-Oxo-2,3-dihydrofuran-5-acetate (R06990, EC 5.3.3.4). Catalysed by muconolactone D-isomerase: catC (DR55_5842).
4. 2-Oxo-2,3-dihydrofuran-5-acetate => 3-Oxoadipate. 2-Oxo-2,3-dihydrofuran-5-acetate + H2O <=> 3-Oxoadipate (R02991, EC 3.1.1.24). Catalysed by 3-oxoadipate enol-lactonase: pcaD (DR55_5325).

Further reactions:
- Cyclohexane-1-carboxylate => trans-4-Hydroxycyclohexanecarboxylate. Cyclohexane-1-carboxylate + 2 Reduced ferredoxin + Oxygen + 2 H+ <=> trans-4-Hydroxycyclohexanecarboxylate + 2 Oxidized ferredoxin + H2O (R13327, EC 1.14.15.40). Catalysed by 3-phenylpropionate/trans-cinnamate dioxygenase ferredoxin reductase component: DR55_4430; ferredoxin, 2Fe-2S: fdx (DR55_2237).
- 4-Hydroxy-2-oxopentanoate => Acetaldehyde + Pyruvate. Acetaldehyde + Pyruvate <=> 4-Hydroxy-2-oxopentanoate (R00750, EC 4.1.3.39). Catalysed by 4-hydroxy 2-oxovalerate aldolase: dmpG (DR55_5932).
- Acetaldehyde <=> Acetyl-CoA. Acetaldehyde + CoA + NAD+ <=> Acetyl-CoA + NADH + H+ (R00228, EC 1.2.1.10). Catalysed by acetaldehyde dehydrogenase: DR55_5931.
- 2-Hydroxymuconate <=> gamma-Oxalocrotonate (R03966, EC 5.3.2.6). Catalysed by 4-oxalocrotonate tautomerase: DR55_3470.
- 3-Oxoadipate => 3-Oxoadipyl-CoA. Succinyl-CoA + 3-Oxoadipate <=> Succinate + 3-Oxoadipyl-CoA (R02990, EC 2.8.3.6). Catalysed by 3-oxoadipate CoA-transferase, alpha subunit: pcaI (DR55_5328); 3-oxoadipate CoA-transferase, beta subunit: pcaJ (DR55_5327).
- 3-Oxoadipyl-CoA => Succinyl-CoA + Acetyl-CoA. Succinyl-CoA + Acetyl-CoA <=> CoA + 3-Oxoadipyl-CoA (R00829, EC 2.3.1.16, 2.3.1.174). Catalysed by acetyl-CoA acyltransferase: DR55_2541, DR55_443; 3-oxoadipyl-CoA thiolase: pcaF (DR55_1466), pcaF (DR55_5081).
- 3,4-Dihydroxybenzoate => 3-Carboxy-cis,cis-muconate. 3,4-Dihydroxybenzoate + Oxygen <=> 3-Carboxy-cis,cis-muconate (R01631, EC 1.13.11.3). Catalysed by protocatechuate 3,4-dioxygenase, alpha subunit: pcaG (DR55_3980); protocatechuate 3,4-dioxygenase, beta subunit: pcaH (DR55_3981).
- 3-Carboxy-cis,cis-muconate => 2-Carboxy-2,5-dihydro-5-oxofuran-2-acetate. 2-Carboxy-2,5-dihydro-5-oxofuran-2-acetate <=> 3-Carboxy-cis,cis-muconate (R03307, EC 5.5.1.2). Catalysed by 3-carboxy-cis,cis-muconate cycloisomerase: pcaB (DR55_5326).
- 2-Carboxy-2,5-dihydro-5-oxofuran-2-acetate <=> 2-Oxo-2,3-dihydrofuran-5-acetate. 2-Carboxy-2,5-dihydro-5-oxofuran-2-acetate <=> 2-Oxo-2,3-dihydrofuran-5-acetate + CO2 (R03470, EC 4.1.1.44). Catalysed by 4-carboxymuconolactone decarboxylase: DR55_2604, DR55_4396, pcaC (DR55_5324), DR55_5393.
- 4-Hydroxybenzoate <=> 3,4-Dihydroxybenzoate. 4-Hydroxybenzoate + Oxygen + NADPH + H+ <=> 3,4-Dihydroxybenzoate + NADP+ + H2O (R01298, EC 1.14.13.2). Catalysed by p-hydroxybenzoate 3-monooxygenase: pobA (DR55_5329).
- Pimeloyl-CoA => 6-Carboxyhex-2-enoyl-CoA. Pimeloyl-CoA + NAD+ <=> 6-Carboxyhex-2-enoyl-CoA + NADH + H+ (R05311, EC 1.3.1.62). Catalysed by pimeloyl-CoA dehydrogenase large subunit: DR55_3380; pimeloyl-CoA dehydrogenase small subunit: DR55_3379, DR55_661.
- 3-Hydroxypimeloyl-CoA => 3-Oxopimeloyl-CoA. 3-Hydroxypimeloyl-CoA + NAD+ <=> 3-Oxopimeloyl-CoA + NADH + H+ (R05305, EC 1.1.1.35). Catalysed by 3-hydroxyacyl-CoA dehydrogenase / enoyl-CoA hydratase / 3-hydroxybutyryl-CoA epimerase: DR55_1009; 3-hydroxyacyl-CoA dehydrogenase: DR55_2539, DR55_444, DR55_663.
- 3-Oxopimeloyl-CoA => Glutaryl-CoA. 3-Oxopimeloyl-CoA + CoA <=> Glutaryl-CoA + Acetyl-CoA (R05586, EC 2.3.1.16). Catalysed by acetyl-CoA acyltransferase: DR55_2541, DR55_443.
- Glutaryl-CoA => Crotonoyl-CoA. Glutaryl-CoA + Electron-transferring flavoprotein <=> Crotonoyl-CoA + Reduced electron-transferring flavoprotein + CO2 (R02488, EC 1.3.8.6). Catalysed by glutaryl-CoA dehydrogenase: DR55_1771.
- Crotonoyl-CoA => (S)-3-Hydroxybutanoyl-CoA. (S)-3-Hydroxybutanoyl-CoA <=> Crotonoyl-CoA + H2O (R03026, EC 4.2.1.17). Catalysed by enoyl-CoA hydratase: DR55_1468; 3-hydroxyacyl-CoA dehydrogenase / enoyl-CoA hydratase / 3-hydroxybutyryl-CoA epimerase: DR55_1009.
- Acetoacetyl-CoA => Acetyl-CoA. 2 Acetyl-CoA <=> CoA + Acetoacetyl-CoA (R00238, EC 2.3.1.16, 2.3.1.9). Catalysed by acetyl-CoA C-acetyltransferase: DR55_2541, DR55_1010, DR55_2650, DR55_2655, DR55_714; acetyl-CoA acyltransferase: DR55_2541, DR55_443.
- Benzoate => (1R,6S)-1,6-Dihydroxycyclohexa-2,4-diene-1-carboxylate. Benzoate + NADH + H+ + Oxygen <=> (1R,6S)-1,6-Dihydroxycyclohexa-2,4-diene-1-carboxylate + NAD+ (R05621, EC 1.14.12.10). Catalysed by benzoate/toluate 1,2-dioxygenase subunit alpha: benA (DR55_5831); benzoate/toluate 1,2-dioxygenase subunit beta: benB (DR55_5830); benzoate/toluate 1,2-dioxygenase reductase component: benC (DR55_5829).
- (1R,6S)-1,6-Dihydroxycyclohexa-2,4-diene-1-carboxylate => Catechol. (1R,6S)-1,6-Dihydroxycyclohexa-2,4-diene-1-carboxylate + NAD+ <=> Catechol + NADH + CO2 + H+ (R00813, EC 1.3.1.25). Catalysed by dihydroxycyclohexadiene carboxylate dehydrogenase: DR55_5828.
- Benzoate => (1R,6S)-1,6-Dihydroxycyclohexa-2,4-diene-1-carboxylate. Benzoate + NADPH + H+ + Oxygen <=> (1R,6S)-1,6-Dihydroxycyclohexa-2,4-diene-1-carboxylate + NADP+ (R05622, EC 1.14.12.10). Catalysed by benzoate/toluate 1,2-dioxygenase subunit alpha: benA; benzoate/toluate 1,2-dioxygenase subunit beta: benB; benzoate/toluate 1,2-dioxygenase reductase component: benC.

The pathway described above: Benzoate degradation - Burkholderia pseudomallei HBPUB10134a
KEGG pathway bpsh00362
Class: Metabolism > Xenobiotics biodegradation and metabolism

Modules complete in this genome:
- Benzoate degradation, benzoate => catechol / methylbenzoate => methylcatechol (M00551)
- Catechol ortho-cleavage, catechol => 3-oxoadipate (M00568)
